One subsystem of AGORA2 Ruminococcaceae nov ERR2221184, a genome-scale metabolic model of Ruminococcaceae nov ERR2221184, version 2.01: 4 reactions and 5 genes.

1. Oxaloacetate Decarboxylase, EC 1.1.1.38, 1.1.1.40, 4.1.1.-, 4.1.1.3
   H+ + Oxaloacetate -> CO2 + Pyruvate  (cytosol)
   Genes: ERR2221184.contigs.RAST.CDS.2025 or (ERR2221184.contigs.RAST.CDS.1574 or ERR2221184.contigs.RAST.CDS.1009)

2. ATP:(R)-Glycerate 3-Phosphotransferase Ec:2.7.1.31
   ATP + D-glycerate -> 3-Phospho-D-glycerate + ADP + H+  (cytosol)
   Genes: ERR2221184.contigs.RAST.CDS.1846

3. Isocitrate:NADP+ Oxidoreductase (Decarboxylating) Ec:1.1.1.42
   Isocitrate + NADP+ <-> oxalatosuccinate(3-) + H+ + NADPH  (cytosol)
   Genes: ERR2221184.contigs.RAST.CDS.2792

4. Oxalosuccinate:NADP+ Oxidoreductase (Decarboxylating) Ec:1.1.1.42
   oxalatosuccinate(3-) + H+ -> 2-Oxoglutarate + CO2  (cytosol)
   Genes: ERR2221184.contigs.RAST.CDS.2792

Subsystem: Unassigned